Path2Models BMID000000142140: Terpenoid backbone biosynthesis
Organism: Dactylococcopsis salina PCC 8305
17 reactions and 11 genes.
The model assigns no subsystems; reactions are grouped by the KEGG pathway of their KEGG reaction, so a group may be only a fragment of its pathway. Arrows are two-way because the pipeline did not curate directions.

1. 1-Deoxy-D-xylulose-5-phosphate pyruvate-lyase (carboxylating), EC 2.2.1.7
   H(+) + pyruvate + D-glyceraldehyde 3-phosphate ⇌ CO(2) + 1-deoxy-D-xylulose 5-phosphate(2-)  (intracellular)
   Genes: Dacsa_3019
   KEGG R05636

2. 1-Deoxy-D-xylulose-5-phosphate isomeroreductase, EC 1.1.1.267
   H(+) + NADPH + 1-deoxy-D-xylulose 5-phosphate(2-) ⇌ 2-C-methyl-D-erythritol 4-phosphate(2-) + NADP(+)  (intracellular)
   Genes: Dacsa_2323
   KEGG R05688

3. CTP: 2-C-Methyl-D-erythritol 4-phosphate cytidylyltransferase, EC 2.7.7.60
   H(+) + diphosphate(3-) + 4-CDP-2-C-methyl-D-erythritol(2-) ⇌ H(+) + 2-C-methyl-D-erythritol 4-phosphate(2-) + CTP(3-)  (intracellular)
   Genes: Dacsa_3193
   KEGG R05633

4. dimethyallyl diphosphate:NADP+ oxidoreductase, EC 1.17.1.2
   Dimethylallyl diphosphate + H2O + NADP(+) ⇌ H(+) + NADPH + 1-hydroxy-2-methyl-2-(E)-butenyl 4-diphosphate  (intracellular)
   Genes: Dacsa_1859
   KEGG R07219

5. (E)-4-hydroxy-3-methylbut-2-en-1-yl-diphosphate:oxidized ferredoxin oxidoreductase (hydrating), EC 1.17.7.1
   H(+) + 2-C-methyl-D-erythritol 2,4-cyclic diphosphate(2-) + 2 reduced ferredoxin ⇌ 2 oxidized ferredoxin + H2O + 1-hydroxy-2-methyl-2-(E)-butenyl 4-diphosphate  (intracellular)
   Genes: Dacsa_3012
   KEGG R08689

6. R08210, EC 1.17.1.2
   Dimethylallyl diphosphate + H2O + NAD(+) ⇌ H(+) + NADH(2-) + 1-hydroxy-2-methyl-2-(E)-butenyl 4-diphosphate  (intracellular)
   Genes: Dacsa_1859
   KEGG R08210

7. isopentenyl-diphosphate:NAD(P)+ oxidoreductase, EC 1.17.1.2
   H2O + NADP(+) + Isopentenyl diphosphate ⇌ H(+) + NADPH + 1-hydroxy-2-methyl-2-(E)-butenyl 4-diphosphate  (intracellular)
   Genes: Dacsa_1859
   KEGG R05884

8. isopentenyl-diphosphate:NAD+ oxidoreductase, EC 1.17.1.2
   H2O + NAD(+) + Isopentenyl diphosphate ⇌ H(+) + NADH(2-) + 1-hydroxy-2-methyl-2-(E)-butenyl 4-diphosphate  (intracellular)
   Genes: Dacsa_1859
   KEGG R08209

9. geranylgeranyl reductase, EC 1.3.1.83
   H(+) + Geranylgeranyl diphosphate + 3 NADPH ⇌ 3 NADP(+) + Phytyl diphosphate  (intracellular)
   Genes: Dacsa_0177
   KEGG R02063

10. ATP:4-(Cytidine 5'-diphospho)-2-C-methyl-D-erythritol 2-phosphotransferase, EC 2.7.1.148
   H(+) + 4-CDP-2-C-methyl-D-erythritol 2-phosphate + ADP ⇌ 4-CDP-2-C-methyl-D-erythritol(2-) + ATP  (intracellular)
   Genes: Dacsa_1455
   KEGG R05634

11. 2-Phospho-4-(cytidine 5'-diphospho)-2-C-methyl-D-erythritol CMP-lyase (cyclizing), EC 4.6.1.12
   4-CDP-2-C-methyl-D-erythritol 2-phosphate ⇌ 2-C-methyl-D-erythritol 2,4-cyclic diphosphate(2-) + CMP  (intracellular)
   Genes: Dacsa_2488
   KEGG R05637

12. GPPSYN-RXN, EC 2.5.1.1, 2.5.1.10, 2.5.1.29
   Dimethylallyl diphosphate + Isopentenyl diphosphate ⇌ Geranyl diphosphate + diphosphate(3-)  (intracellular)
   Genes: Dacsa_2690
   KEGG R01658

13. Geranyl-diphosphate:isopentenyl-diphosphate geranyltrans-transferase, EC 2.5.1.1, 2.5.1.10, 2.5.1.29
   Geranyl diphosphate + Isopentenyl diphosphate ⇌ diphosphate(3-) + Farnesyl diphosphate  (intracellular)
   Genes: Dacsa_2690
   KEGG R02003

14. (2E,6E)-farnesyl-diphosphate:isopentenyl-diphosphate cistransferase (adding 8 isopentenyl units), EC 2.5.1.31
   Farnesyl diphosphate + 8 Isopentenyl diphosphate ⇌ 8 diphosphate(3-) + Undecaprenyl diphosphate  (intracellular)
   Genes: Dacsa_0799
   KEGG R06447

15. trans,trans-Farnesyl-diphosphate:isopentenyl-diphosphate farnesyltranstransferase, EC 2.5.1.29
   Farnesyl diphosphate + Isopentenyl diphosphate ⇌ diphosphate(3-) + Geranylgeranyl diphosphate  (intracellular)
   Genes: Dacsa_2690
   KEGG R02061

16. geranylgeranyl-diphosphate:isopentenyl-diphosphate transtransferase (adding 5 isopentenyl units), EC 2.5.1.85
   H(+) + Geranylgeranyl diphosphate + 5 Isopentenyl diphosphate ⇌ 5 diphosphate(3-) + Solanesyl diphosphate  (intracellular)
   Genes: Dacsa_0433
   KEGG R09251

17. geranyl-diphosphate:isopentenyl-diphosphate transtransferase (adding 7 isopentenyl units), EC 2.5.1.84
   H(+) + Geranyl diphosphate + 7 Isopentenyl diphosphate ⇌ 7 diphosphate(3-) + Solanesyl diphosphate  (intracellular)
   Genes: Dacsa_0433
   KEGG R09250

Genes: Dacsa_3019, Dacsa_2323, Dacsa_3193, Dacsa_1455, Dacsa_2488, Dacsa_3012, Dacsa_1859, Dacsa_2690, Dacsa_0799, Dacsa_0177, Dacsa_0433